Cardiolipin Biosynthesis CL(13:0/a-15:0/i-15:0/23:0) (SMP0196633)

Organism: Homo sapiens
Category: Metabolite Pathway / Metabolic

Description:
Cardiolipin (CL) is an important component of the inner mitochondrial membrane where it constitutes about 20% of the total lipid composition. It is essential for the optimal function of numerous enzymes that are involved in mitochondrial energy metabolism (Wikipedia). Cardiolipin biosynthesis occurs mainly in the mitochondria, but there also exists an alternative synthesis route for CDP-diacylglycerol that takes place in the endoplasmic reticulum. This second route may supplement this pathway. All membrane-localized enzymes are coloured dark green in the image. First, dihydroxyacetone phosphate (or glycerone phosphate) from glycolysis is used by the cytosolic enzyme glycerol-3-phosphate dehydrogenase [NAD(+)] to synthesize sn-glycerol 3-phosphate. Second, the mitochondrial outer membrane enzyme glycerol-3-phosphate acyltransferase esterifies an acyl-group to the sn-1 position of sn-glycerol 3-phosphate to form 1-acyl-sn-glycerol 3-phosphate (lysophosphatidic acid or LPA). Third, the enzyme 1-acyl-sn-glycerol-3-phosphate acyltransferase converts LPA into phosphatidic acid (PA or 1,2-diacyl-sn-glycerol 3-phosphate) by esterifying an acyl-group to the sn-2 position of the glycerol backbone. PA is then transferred to the inner mitochondrial membrane to continue cardiolipin synthesis. Fourth, magnesium-dependent phosphatidate cytidylyltransferase catalyzes the conversion of PA into CDP-diacylglycerol. Fifth, CDP-diacylglycerol--glycerol-3-phosphate 3-phosphatidyltransferase synthesizes phosphatidylglycerophosphate (PGP). Sixth, phosphatidylglycerophosphatase and protein-tyrosine phosphatase dephosphorylates PGP to form phosphatidylglycerol (PG). Last, cardiolipin synthase catalyzes the synthesis of cardiolipin by transferring a phosphatidyl group from a second CDP-diacylglycerol to PG. It requires a divalent metal cation cofactor.

Proteins:
Glycerol-3-phosphate dehydrogenase [NAD(+)], cytoplasmic (GPD1, P21695); 1-Acyl-sn-glycerol-3-phosphate acyltransferase epsilon (AGPAT5, Q9NUQ2); Phosphatidate cytidylyltransferase 2 (CDS2, O95674); CDP-diacylglycerol--glycerol-3-phosphate 3-phosphatidyltransferase, mitochondrial (PGS1, Q32NB8); Phosphatidylglycerophosphatase and protein-tyrosine phosphatase 1 (PTPMT1, Q8WUK0); Cardiolipin synthase (CRLS1, Q9UJA2); Glycerol-3-phosphate acyltransferase

Genes in the diagram:
GPAM

Metabolites:
Anteisopentadecanoyl-CoA; Coenzyme A; Cytidine monophosphate; Cytidine triphosphate; Dihydroxyacetone phosphate; Glycerol 3-phosphate; Hydrogen Ion; NAD; NADH; PG(16:0/16:0); Phosphate; Pyrophosphate; Tridecanoyl-CoA; Water

Reactions among these elements:
1. Dihydroxyacetone phosphate + NADH => Glycerol 3-phosphate + NAD; catalyst: Glycerol-3-phosphate dehydrogenase [NAD(+)], cytoplasmic (GPD1)

References:
PMID 16678169, PMID 21173190, PMID 22409430, PMID 18238778, PMID 24549054, PMID 7772607, PMID 14702039, PMID 17974005